AGORA2 Mycobacterium abscessus subsp bolletii 50594: Exchange/demand reaction
Organism: Mycobacterium abscessus subsp bolletii 50594
145 reactions and 109 genes.
Reactions are grouped by the subsystem they have in other AGORA2 strains.

1. Demand for ATP, Cytosolic
   ATP + H2O → ADP + H+ + phosphate  (cytoplasm)

2. DNA replication
   → DNA replication  (cytoplasm)
   Genes: (MASS_RS22360 or MASS_RS01555) and MASS_RS11820 and MASS_RS09365 and MASS_RS00095 and unknown gene and MASS_RS14100 and MASS_RS00010 and (MASS_RS17360 or MASS_RS13550) and MASS_RS16255 and unknown gene and MASS_RS02555 and MASS_RS00005 and unknown gene and MASS_RS16745 and MASS_RS11815 and MASS_RS08995 and unknown gene and (MASS_RS24780 or MASS_RS26180 or MASS_RS08625) and unknown gene and MASS_RS00030 and MASS_RS05490 and MASS_RS02565 and MASS_RS01690

3. Protein biosynthesis
   → Protein biosynthesis  (cytoplasm)
   Genes: MASS_RS24785 and MASS_RS19355 and MASS_RS19615 and MASS_RS11645 and MASS_RS19225 and MASS_RS02705 and MASS_RS05955 and MASS_RS16730 and unknown gene and MASS_RS11650 and MASS_RS19395 and MASS_RS19740 and (MASS_RS19860 or MASS_RS01800) and MASS_RS19400 and (MASS_RS23680 or MASS_RS16725) and MASS_RS19430 and (MASS_RS01790 or MASS_RS24775) and MASS_RS14090 and MASS_RS19125 and MASS_RS19345 and MASS_RS16680 and MASS_RS02950 and MASS_RS14290 and MASS_RS11590 and MASS_RS19215 and MASS_RS14525 and MASS_RS19420 and MASS_RS14360 and MASS_RS08885 and MASS_RS18790 and MASS_RS07440 and MASS_RS05590 and (MASS_RS07485 or MASS_RS01815) and MASS_RS19435 and MASS_RS02815 and MASS_RS19450 and MASS_RS19460 and MASS_RS16535 and MASS_RS11745 and MASS_RS19425 and (MASS_RS16435 or MASS_RS01805) and MASS_RS25070 and MASS_RS19205 and MASS_RS19820 and MASS_RS19220 and MASS_RS19120 and MASS_RS11595 and MASS_RS00780 and MASS_RS19350 and (MASS_RS01795 or MASS_RS19385) and MASS_RS19330 and MASS_RS19230 and MASS_RS16145 and MASS_RS19455 and MASS_RS16170 and MASS_RS15555 and unknown gene and MASS_RS19340 and MASS_RS19610 and MASS_RS13585 and unknown gene and MASS_RS19335 and MASS_RS19465 and MASS_RS19745 and MASS_RS09000 and MASS_RS08880 and MASS_RS19390 and MASS_RS24905 and unknown gene and MASS_RS19440 and MASS_RS14395 and MASS_RS19470 and MASS_RS16010 and unknown gene and MASS_RS24770 and MASS_RS08855 and MASS_RS19445

4. RNA transcription
   → RNA transcription  (cytoplasm)
   Genes: MASS_RS16310 and MASS_RS24960 and MASS_RS19210 and MASS_RS15065 and MASS_RS19700 and unknown gene and MASS_RS19705 and unknown genes and MASS_RS27430 and MASS_RS16155 and MASS_RS15700 and unknown gene

Boundary reactions, cytoplasm, leaves the system: 4-Hydroxy-benzyl alcohol; 5-deoxyribose; S-Adenosyl-4-methylthio-2-oxobutanoate; Sodium; Biotin; 5-Deoxyadenosine; [ThiS protein].

Boundary reactions, extracellular, both ways: 1,2-Diacyl-sn-glycerol (dioctadecanoyl, n-C18:0); 1,5-Diaminopentane; 4-Aminobutanoate; 5-Aminosalicylic Acid (Mesalamine); L-cysteate(1-); Acetate; N-Acetyl-5-Aminosalicylic Acid; N-Acetylisoniazid; Adenosine; Adenosylcobalamin; D-alanine; L-alanine; L-alanyl-L-aspartate; L-alanyl-L-glutamine; L-alanyl-L-glutamate; L-alanylglycine; L-alanyl-L-histidine; L-alanyl-L-leucine; L-alanyl-L-threonine; Allantoin; L-arabinose; L-arginine; butanesulfonate; benzoate; Benzamide; calcium(2+); Cob(I)alamin; Cob(II)alamin; Cadmium; L-cysteinylglycine; Citrate; Chloride; Carbon dioxide; Co2+; cytosine; Cu2+; Cytidine; 2-deoxyadenosine; Deoxycytidine; Gemcitabine; 2,2-Difluorodeoxyuridine; Deoxyguanosine; Deoxyinosine; Deoxyuridine; Ethanolamine; ethanesulfonate; Fe2+; Fe3+; glycolaldehyde; D-glucose; L-glutamine; Glycine; Glycyl-L-asparagine; Glycyl-L-aspartate; glycine betaine; Glycerol; Gly-Cys; Glycyl-L-glutamine; Glycyl-L-glutamate; Glycylleucine; Glycyl-L-methionine; Glycylphenylalanine; Glycylproline; Glycyl-L-tyrosine; Guanosine; proton; Water; hexanesulfonate; Hg2+; L-histidine; Hypoxanthine; L-isoleucine; Inosine; Isethionic acid; Isoniazid; potassium; L-leucine; L-lysine; Maltose; Maltohexaose; maltotriose; D-Mannose; D-Methionine; L-methionine; L-methionyl-L-alanine; L-methionine-R-sulfoxide; L-Methionine Sulfoxide; magnesium; Mn2+; 3-(n-Morpholino)Propanesulfonic Acid; Menaquinone 8; methanesulfonate; Sodium; Nicotinate; Ammonium; nickel; NMN; Nitrite; Nitrate; O2; Ornithine; oxalate(2-); Lead; L-phenylalanine; Protoheme; hydrogenphosphate; Pimelate; (R)-Pantothenate; Diphosphate; L-proline; Putrescine; R406; R788 (Fostamatinib); D-serine; L-serine; sulfate; Spermidine; Succinate; sulfoacetate; Taurine; Thiamin; Thymidine; L-tryptophan; thiosulfate(2-); L-tyrosine; uracil; Uridine; L-valine; Xanthine; Zinc.

Boundary reactions, cytoplasm, both ways: Produced biomass; Peptidoglycan polymer (n-1 subunits); Sulfur; Thiocarboxy-[ThiS protein].

Genes: MASS_RS22360, MASS_RS01555, MASS_RS11820, MASS_RS09365, MASS_RS00095, MASS_RS14100, MASS_RS00010, MASS_RS17360, MASS_RS13550, MASS_RS16255, MASS_RS02555, MASS_RS00005, MASS_RS16745, MASS_RS11815, MASS_RS08995, MASS_RS24780, MASS_RS26180, MASS_RS08625, MASS_RS00030, MASS_RS05490, MASS_RS02565, MASS_RS01690, MASS_RS24785, MASS_RS19355, MASS_RS19615, MASS_RS11645, MASS_RS19225, MASS_RS02705, MASS_RS05955, MASS_RS16730, MASS_RS11650, MASS_RS19395, MASS_RS19740, MASS_RS19860, MASS_RS01800, MASS_RS19400, MASS_RS23680, MASS_RS16725, MASS_RS19430, MASS_RS01790, MASS_RS24775, MASS_RS14090, MASS_RS19125, MASS_RS19345, MASS_RS16680, MASS_RS02950, MASS_RS14290, MASS_RS11590, MASS_RS19215, MASS_RS14525, MASS_RS19420, MASS_RS14360, MASS_RS08885, MASS_RS18790, MASS_RS07440, MASS_RS05590, MASS_RS07485, MASS_RS01815, MASS_RS19435, MASS_RS02815, MASS_RS19450, MASS_RS19460, MASS_RS16535, MASS_RS11745, MASS_RS19425, MASS_RS16435, MASS_RS01805, MASS_RS25070, MASS_RS19205, MASS_RS19820, MASS_RS19220, MASS_RS19120, MASS_RS11595, MASS_RS00780, MASS_RS19350, MASS_RS01795, MASS_RS19385, MASS_RS19330, MASS_RS19230, MASS_RS16145, MASS_RS19455, MASS_RS16170, MASS_RS15555, MASS_RS19340, MASS_RS19610, MASS_RS13585, MASS_RS19335, MASS_RS19465, MASS_RS19745, MASS_RS09000, MASS_RS08880, MASS_RS19390, MASS_RS24905, MASS_RS19440, MASS_RS14395, MASS_RS19470, MASS_RS16010, MASS_RS24770, MASS_RS08855, MASS_RS19445, MASS_RS16310, MASS_RS24960, MASS_RS19210, MASS_RS15065, MASS_RS19700, MASS_RS19705, MASS_RS27430, MASS_RS16155, MASS_RS15700